One subsystem of Aliivibrio_salmonicida_A_NWS_MAG_00012_testmultiplegenomes (TheMEMOLab/SalmonMicrobialGenomeAtlas_SMGA), a genome-scale metabolic model of Aliivibrio salmonicida: 10 reactions and 13 genes.
The model file names no subsystems; reactions are grouped by the subsystem or pathway that their identifiers have in BiGG, VMH, KEGG or MetaCyc, so a group may be only a fragment of its pathway.

1. Acetyl phosphate phosphohydrolase, EC 3.6.1.7
   H2O + Acetyl phosphate => H+ + Phosphate + Acetate  (cytosol)
   Genes: Aliivibrio_salmonicida_A_NWS_MAG_00012__testmultiplegenomes.RAST.CDS.979

2. phosphate oxaloacetate carboxy lyase adding phosphatephosphoenolpyruvate forming, EC 4.1.1.31
   H+ + Phosphate + Oxaloacetate <=> H2O + CO2 + Phosphoenolpyruvate  (cytosol)
   Genes: Aliivibrio_salmonicida_A_NWS_MAG_00012__testmultiplegenomes.RAST.CDS.1835 or Aliivibrio_salmonicida_A_NWS_MAG_00012__testmultiplegenomes.RAST.CDS.2701

3. S lactaldehyde NAD plus oxidoreductase, EC 1.2.1.-, 1.2.1.21, 1.2.1.22
   H2O + NAD+ + L-Lactaldehyde <=> 2 H+ + NADH + L-Lactate  (cytosol)
   Genes: Aliivibrio_salmonicida_A_NWS_MAG_00012__testmultiplegenomes.RAST.CDS.587

4. S Lactoylglutathione hydrolase, EC 3.1.2.6
   H2O + lgt_S => H+ + Reduced glutathione + D-Lactate  (cytosol)
   Genes: Aliivibrio_salmonicida_A_NWS_MAG_00012__testmultiplegenomes.RAST.CDS.302

5. S Lactoylglutathione methylglyoxal lyase isomerizing, EC 4.4.1.5
   lgt_S <=> Reduced glutathione + Methylglyoxal  (cytosol)
   Genes: Aliivibrio_salmonicida_A_NWS_MAG_00012__testmultiplegenomes.RAST.CDS.1919

6. Lactate NAD plus oxidoreductase, EC 1.1.1.28
   NAD+ + D-Lactate <=> H+ + Pyruvate + NADH  (cytosol)
   Genes: Aliivibrio_salmonicida_A_NWS_MAG_00012__testmultiplegenomes.RAST.CDS.1134 or Aliivibrio_salmonicida_A_NWS_MAG_00012__testmultiplegenomes.RAST.CDS.650

7. Acetyl CoA formate C acetyltransferase, EC 2.3.1.54
   Pyruvate + CoA => Acetyl-CoA + Formate  (cytosol)
   Genes: Aliivibrio_salmonicida_A_NWS_MAG_00012__testmultiplegenomes.RAST.CDS.1099 or Aliivibrio_salmonicida_A_NWS_MAG_00012__testmultiplegenomes.RAST.CDS.44

8. acetyl CoA glyoxylate C acetyltransferase thioester hydrolysing carboxymethyl forming, EC 2.3.3.9, 4.1.3.2
   H2O + Acetyl-CoA + Glyoxylate => H+ + CoA + L-Malate  (cytosol)
   Genes: Aliivibrio_salmonicida_A_NWS_MAG_00012__testmultiplegenomes.RAST.CDS.336

9. S malate NAD plus oxidoreductase decarboxylating, EC 1.1.1.38, 1.1.1.39
   NAD+ + L-Malate => CO2 + Pyruvate + NADH  (cytosol)
   Genes: Aliivibrio_salmonicida_A_NWS_MAG_00012__testmultiplegenomes.RAST.CDS.917

10. S Malate NADP plus oxidoreductaseoxaloacetate decarboxylating, EC 1.1.1.40
   NADP+ + L-Malate => CO2 + Pyruvate + NADPH  (cytosol)
   Genes: Aliivibrio_salmonicida_A_NWS_MAG_00012__testmultiplegenomes.RAST.CDS.87

Genes: Aliivibrio_salmonicida_A_NWS_MAG_00012__testmultiplegenomes.RAST.CDS.1099, Aliivibrio_salmonicida_A_NWS_MAG_00012__testmultiplegenomes.RAST.CDS.44, Aliivibrio_salmonicida_A_NWS_MAG_00012__testmultiplegenomes.RAST.CDS.917, Aliivibrio_salmonicida_A_NWS_MAG_00012__testmultiplegenomes.RAST.CDS.87, Aliivibrio_salmonicida_A_NWS_MAG_00012__testmultiplegenomes.RAST.CDS.979, Aliivibrio_salmonicida_A_NWS_MAG_00012__testmultiplegenomes.RAST.CDS.1835, Aliivibrio_salmonicida_A_NWS_MAG_00012__testmultiplegenomes.RAST.CDS.2701, Aliivibrio_salmonicida_A_NWS_MAG_00012__testmultiplegenomes.RAST.CDS.336, Aliivibrio_salmonicida_A_NWS_MAG_00012__testmultiplegenomes.RAST.CDS.1134, Aliivibrio_salmonicida_A_NWS_MAG_00012__testmultiplegenomes.RAST.CDS.650, Aliivibrio_salmonicida_A_NWS_MAG_00012__testmultiplegenomes.RAST.CDS.587, Aliivibrio_salmonicida_A_NWS_MAG_00012__testmultiplegenomes.RAST.CDS.302, Aliivibrio_salmonicida_A_NWS_MAG_00012__testmultiplegenomes.RAST.CDS.1919

Subsystem: Pyruvate metabolism